One subsystem of 1262790.0 (lanl/friendlyNets), a genome-scale metabolic model of Clostridium sp. CAG:277: 5 reactions and 5 genes.
The model file names no subsystems; reactions are grouped by the subsystem or pathway that their identifiers have in BiGG, VMH, KEGG or MetaCyc, so a group may be only a fragment of its pathway.

- Glucose-1-phosphate + TTP → PPi + dTDPglucose in the cytosol. dTTP:alpha-D-glucose-1-phosphate thymidylyltransferase (EC 2.7.7.24), encoded by CDE70275.1.
- dTDPglucose → H2O + dTDP-4-oxo-6-deoxy-D-glucose in the cytosol. dTDPglucose 4,6-hydro-lyase (EC 4.2.1.46), encoded by CDE70276.1.
- dTDP-4-oxo-6-deoxy-D-glucose ⇌ dTDP-4-oxo-L-rhamnose in the cytosol. dTDP-4-dehydro-6-deoxy-D-glucose 3,5-epimerase (EC 5.1.3.13), encoded by CDE68189.1.
- dTDP-rhamnose + NADP ⇌ NADPH + H+ + dTDP-4-oxo-L-rhamnose in the cytosol. dTDP-6-deoxy-L-mannose:NADP+ 4-oxidoreductase (EC 1.1.1.133), encoded by CDE70277.1.
- ATP + D-Glucose → ADP + H+ + D-glucose-6-phosphate in the cytosol. ATP:D-glucose 6-phosphotransferase (EC 2.7.1.1, 2.7.1.2), encoded by CDE68374.1.

Subsystem: Streptomycin biosynthesis